Reactions with no subsystem in Roseburia hominis (part 1 of 2)
Subsystem of Generated by homology with MetaCyc database (JunGeng/Microbiota-D3), a genome-scale metabolic model of Roseburia hominis. It holds 228 reactions and 275 genes.

reaction | equation | compartment | EC | gene rule | PMID
RXN-16009: 3',5'-nucleoside bisphosphate phosphatase | Nucleoside-3-5-bisphosphate + H2O => Nucleoside-Monophosphates + phosphate | system | 3.1.3.97 | WP_014079776.1 | -
RXN-15709: lactose 2-epimerase | LACT <=> epilactose | system | 5.1.3.11 | WP_014080409.1 | 18392616
RXN0-7219: galactoside-arabinose galactohydrolase | 3-O-beta-D-galactopyranosyl-D-arabinose + H2O => aldehydo-D-arabinose + beta-D-galactopyranose | system | - | WP_014080254.1 or WP_014080317.1 | -
RXN0-7168: tRNA (5-methoxycarbonylmethoxyuridine)-ribose methyltransferase | 5-methoxycarbonylmethoxyU34-tRNA + S-Adenosyl-L-methionine => S-adenosyl-L-homocysteine + H+ + a 5-(methoxycarbonylmethoxy)-2'-O-methyluridine34 in tRNA | system | - | WP_044024766.1 | -
S-ADENOSYLHOMOCYSTEINE-DEAMINASE-RXN: S-adenosylhomocysteine deaminase | S-adenosyl-L-homocysteine + H2O => ammonium + S-Inosyl-L-homocysteine | system | 3.5.4.28 | WP_014079492.1 | -
RXN0-7115: tRNA threonylcarbamoyladenosine dehydratase | ATP + N6-L-threonylcarbamoyladenine37-tRNAs => ADP + Cyclic-N6-threonylcarbamoyl-A37-tRNAs + H+ + phosphate | system | - | WP_014081035.1 | -
RXN0-7092: nicotinamide riboside phosphorylase | 1-(beta-D ribofuranosyl)nicotinamide + phosphate => nicotinamide + H+ + alpha-D-ribose-1-phosphate | system | - | WP_014079491.1 | -
RXN0-6950: 23S rRNA m7G2069 methyltransferase | 23S-rRNA-guanine-2069 + S-Adenosyl-L-methionine => 23S-rRNA-N7-methylguanine-2069 + S-adenosyl-L-homocysteine | system | 2.1.1.264 | WP_014078753.1 | -
RXN0-6727: (S)-NADHX dehydratase | ADP + (S)-NADHX => AMP + NADH + H+ + phosphate | system | 4.2.1.136 | WP_014079722.1 | 21994945
RXN0-6382: inosine triphosphate pyrophosphatase | ITP + H2O => IMP + diphosphate + H+ | system | 3.6.1.66, 3.6.1.9 | WP_014078757.1 | -
RXN0-5462: GTPase;GTP triphosphatase;GTP phosphatase;GTP phosphohydrolase;GTPase, ribosome-stimulated | GTP + H2O => GDP + H+ + phosphate | system | 3.6.5.1, 3.6.5.2, 3.6.5.3, 3.6.5.4, 3.6.5.5, 3.6.5.6, 3.6.1.15 | WP_014078427.1 or WP_014078822.1 or WP_014078970.1 or WP_014079092.1 or WP_014079230.1 or WP_014079417.1 or WP_014079499.1 or WP_014079941.1 or WP_014080029.1 or WP_014080090.1 or WP_044024968.1 | -
RXN-15343: sucrose kinase | ATP + sucrose <=> ADP + sucrose 6G-phosphate + H+ | system | - | WP_014079449.1 or WP_014080415.1 | 21931163
RXN0-5410: L-glyceraldehyde 3-phosphate reductase | L-glyceraldehyde 3-phosphate + NADPH + H+ => sn-glycerol 3-phosphate + NADP+ | system | - | WP_014078639.1 | -
RXN0-5364: L-2-hydroxyglutarate oxidase | (S)-2-hydroxyglutarate + oxygen => 2-oxoglutarate + hydrogen peroxide | system | - | WP_014078479.1 | -
RXN-16701: 2-oxoglutarate reductase ((S)-2-hydroxyglutarate-forming) | (S)-2-hydroxyglutarate + NAD+ <=> 2-oxoglutarate + NADH + H+ | system | 1.1.1.399 | WP_014079412.1 | -
RXN0-5363: beta-galactosidase | alpha-lactose <=> allolactose | system | - | WP_014080254.1 or WP_014080317.1 | -
RXN0-5295: arbutin 6-phosphate glucohydrolase;arbutin-6-phosphate glucohydrolase | arbutin-6-phosphate + H2O => beta-D-glucose 6-phosphate + hydroquinone | system | 3.2.1.86 | WP_014078855.1 | -
RXN0-5234: allothreonine acetaldehyde-lyase (glycine-forming) | ALLO-THR => acetaldehyde + glycine | system | - | WP_044024681.1 | -
1.4.99.5-RXN: glycine dehydrogenase (cyanide-forming) | 2 an oxidized electron carrier + glycine => CO2 + 2 A(H2) + hydrogen cyanide | system | 1.4.99.5 | WP_014078651.1 | -
HYDROXYLAMINE-REDUCTASE-RXN: hydroxylamine reductase | A(H2) + hydroxylamine + H+ => ammonium + an oxidized electron carrier + H2O | system | 1.7.99.1 | WP_014080190.1 or WP_044024880.1 | -
RXN0-6366: protein methylthiotransferase | A(H2) + Asp(-) + 2 S-Adenosyl-L-methionine + S-sulfanyl-[sulfur acceptor] => S-adenosyl-L-homocysteine + an oxidized electron carrier + 5'-deoxyadenosine + L-methionine + 2 H+ + 3-(methylsulfanyl)-L-aspartate residue + Unsulfurated-Sulfur-Acceptors | system | 2.8.4.4 | WP_014079623.1 | -
RXN0-6948: L-amino acid N-acyltransferase | acetyl-CoA + L-methionine => CoA + N-acetyl-L-methionine + H+ | system | 2.3.1.1 | WP_014081012.1 | -
RXN-12588: cysteine desulfurtrase;cysteine desulfurase;L-cysteine desulfurase | L-cysteine + Unsulfurated-Sulfur-Acceptors => L-alanine + S-sulfanyl-[sulfur acceptor] | system | 2.8.1.7 | WP_014079087.1 or WP_014079189.1 or WP_014080185.1 or WP_044024864.1 | -
RXN0-5063: isopentenyl-adenosine tRNA methylthiolase | 2-methylthio-N-dimethylallyladenosine37 in tRNA + A(H2) + 2 S-Adenosyl-L-methionine + S-sulfanyl-[sulfur acceptor] => S-adenosyl-L-homocysteine + an oxidized electron carrier + 5'-deoxyadenosine + 2-methylsulfanyl-N6-dimethylallyladenosine37 in tRNA + L-methionine + 2 H+ + Unsulfurated-Sulfur-Acceptors | system | 2.8.4.3 | WP_014079257.1 or WP_014079813.1 | -
RXN-14314: cobalt-cofactor III methyltransferase | cobalt-factor III + A(H2) + S-Adenosyl-L-methionine => S-adenosyl-L-homocysteine + an oxidized electron carrier + cobalt-precorrin-4 | system | 2.1.1.272 | WP_014079951.1 | -
SELENOCYSTEINE-LYASE-RXN: selenocysteine lyase | A(H2) + L-selenocysteine => an oxidized electron carrier + L-alanine + 2 H+ + selenide | system | 4.4.1.16 | WP_014080185.1 | -
RXN0-5209: Ap3A synthetase | ADP + ATP + H+ => bis(5'-adenosyl) triphosphate + diphosphate | system | - | WP_014081160.1 | -
RXN0-5208: Ap4A synthetase | 2 ATP + H+ => bis(5'-adenosyl) tetraphosphate + diphosphate | system | - | WP_014081160.1 | -
RXN0-5141: 4-nitrobenzaldehyde reductase | 4-nitrobenzaldehyde + NADPH + H+ => 4-nitrobenzyl alcohol + NADP+ | system | 1.1.1.91 | WP_014080817.1 | -
RXN0-5107: dTTP pyrophosphatase;dTTP pyrophosphohydrolase | dTTP + H2O => diphosphate + H+ + dTMP | system | 3.6.1.9 | WP_014079382.1 | -
RXN0-4401: NADH pyrophosphatase | NADH + H2O => AMP + reduced beta-nicotinamide D-ribonucleotide + 2 H+ | system | 3.6.1.22 | WP_014080332.1 | -
RXN0-4181: c-di-GMP phosphodiesterase;cyclic di-GMP phosphodiesterase | cyclic di-3',5'-guanylate + H2O => 5'-phosphoguanylyl(3'rarr5')guanosine + H+ | system | 3.1.4.52 | WP_014078486.1 or WP_014078837.1 or WP_014078894.1 or WP_014079436.1 or WP_014080328.1 or WP_014080959.1 or WP_014081304.1 or WP_044024614.1 or WP_044024853.1 or WP_143761803.1 | -
RXN0-382: 1-deoxy-D-xylulose kinase | ATP + 1-deoxy-D-xylulose => ADP + 1-deoxy-D-xylulose 5-phosphate + H+ | system | - | WP_014079334.1 | -
RXN-14992: protein-(glutamine-N5) methyltransferase | -Gln- + S-Adenosyl-L-methionine => S-adenosyl-L-homocysteine + H+ + N(5)-methyl-L-glutamine residue | system | 2.1.1.297 | WP_014080064.1 | -
RXN0-3461: peptidoglycan DD-endopeptidase MepM;murein DD-endopeptidase;peptidoglycan DD-endopeptidase MepH;meso-diaminopimelic acid-D-alanyl endopeptidase | CPD0-1181 + H2O => CPD0-1182 + CPD0-1183 | system | - | WP_014078615.1 | -
RXN0-313: fructose-6-phosphate aldolase | beta-D-fructofuranose 6-phosphate <=> dihydroxyacetone + D-glyceraldehyde 3-phosphate | system | - | WP_014079371.1 | -
RXN0-279: cysteine sulfinate desulfinase | 3-sulfino-L-alanine + H2O => L-alanine + H+ + sulfite | system | - | WP_014080185.1 | -
RXN0-2584: uracil-DNA glycosylase | 2'-deoxyuridine in DNA + H2O => DNA with removed adenine mismatch leaving an AP site + uracil | system | 3.2.2.27 | WP_014080370.1 | -
RXN0-21: glutathione exporter | ATP + H2O => ADP + H+ + phosphate | system | - | WP_014079347.1 or WP_014079348.1 | -
RXN0-1603: xanthosine triphosphate pyrophosphatase | H2O + XTP => diphosphate + H+ + XMP | system | 3.6.1.66 | WP_014078757.1 | -
GMP-SYN-NH3-RXN: xanthosine-5'-phosphate:ammonia ligase (AMP-forming) | ammonium + ATP + XMP => AMP + GMP + diphosphate + 2 H+ | system | - | WP_044025036.1 | -
RXN0-1602: deoxyinosine triphosphate pyrophosphatase | dITP + H2O => dIMP + diphosphate + H+ | system | 3.6.1.66 | WP_014078757.1 | -
D--TARTRATE-DEHYDRATASE-RXN: D-tartrate dehydratase | D-tartrate <=> oxaloacetate + H2O | system | 4.2.1.81 | WP_014078237.1 | -
CYTIDINEKIN-RXN: cytidine kinase | cytidine + GTP => CMP + GDP + H+ | system | 2.7.1.213 | WP_014079876.1 | -
RXN-14461: flavin transferase | FAD + -Thr- => AMP + Protein-flavinated-threonines | system | 2.7.1.180 | WP_044024927.1 | 23558683
RXN-9772: L-aspartate oxidase | fumarate + L-aspartate => 2-iminosuccinate + H+ + succinate | system | - | WP_014079616.1 | -
CELLOBIOSE-PHOSPHORYLASE-RXN: cellobiose phosphorylase | CELB + phosphate <=> alpha-D-glucopyranose 1-phosphate + D-Glucose | system | 2.4.1.20 | WP_014078831.1 | -
TRANS-RXN-157: transport and phosphorylation of D-glucopyranose;transport and phosphorylation of D-glucose;D-glucopyranose PTS permease | D-Glucose + Hpr-pi-phospho-L-histidines => D-glucose-6-phosphate + -His- | system | 2.7.1.199 | WP_044024918.1 | -
CELLOBIOSE-EPIMERASE-RXN: cellobiose 2-epimerase | CELB <=> beta-D-glucosyl-(1rarr4)-D-mannose | system | 5.1.3.11 | WP_014080409.1 | -
RXN-9615: ammonium transporter | => | several | - | WP_014078672.1 | -
RXN-14089: beta-L-arabinofuranosidase | beta-L-arabinofuranosyl-(1rarr2)-beta-L-arabinofuranose + H2O => 2 beta-L-arabinofuranose | system | 3.2.1.185 | WP_044024804.1 | 21914802
RXN-14074: AMP kinase (GTP) | AMP + GTP => ADP + GDP | system | 2.7.4.4 | WP_014080972.1 | 8650159
ATPASE-RXN: ATPase;ATP phosphatase;ATP triphosphatase | ATP + H2O => ADP + H+ + phosphate | system | 3.6.1.15, 3.6.1.3 | WP_014079181.1 | -
ACETYLESTERASE-RXN: acetylesterase | Acetic ester + H2O => acetate + Alcohols + H+ | system | 3.1.1.6 | WP_014080058.1 or WP_014080060.1 or WP_014080061.1 | -
6-PHOSPHO-BETA-GLUCOSIDASE-RXN: 6-phospho-beta-D-glucosyl-(1,4)-D-glucose glucohydrolase;6-phospho-beta-D-glucosyl-(1-4)-D-glucose glucohydrolase | 4-O-(6-O-phosphonato-beta-D-glucopyranosyl)-D-glucopyranose + H2O => D-glucose-6-phosphate + D-Glucose | system | 3.2.1.86 | WP_014078855.1 | -
RXN-13142: NADPHX epimerase | (R)-NADPHX => (S)-NADPHX | system | 5.1.99.6 | WP_014079722.1 | 21994945
RXN-13141: (S)-NADPHX dehydratase | ADP + (S)-NADPHX => AMP + NADPH + H+ + phosphate | system | 4.2.1.136 | WP_014079722.1 | 21994945
TDCEACT-RXN: pyruvate formate lyase activating enzyme;Pfl-activating enzyme | -Gly- + Reduced-flavodoxins + S-Adenosyl-L-methionine => 5'-deoxyadenosine + FMNH + -Gly(.)- + L-methionine + H+ | system | 1.97.1.4 | WP_014078606.1 | -
4.3.1.17-RXN: L-serine dehydratase;L-serine ammonia-lyase;serine deaminase;L-serine deaminase | L-serine => ammonium + pyruvate | system | 4.3.1.17 | WP_014080838.1 | -
RXN0-5240: D-alanine transaminase | D-alanine + pyridoxal 5'-phosphate <=> pyridoxamine 5'-phosphate + pyruvate | system | - | WP_044024681.1 | -
4.2.99.18-RXN: DNA-AP site lyase | DNA containing an apurinic/apyrimidinic site => 3-terminal-unsaturated-sugars + 5-Phospho-terminated-DNAs + H+ | system | 4.2.99.18 | WP_014080855.1 | -
DNA-LIGASE-NAD+-RXN: DNA ligase | 3-Hydroxy-Terminated-DNAs + 5-Phospho-terminated-DNAs + NAD+ => AMP + DNA-N + beta-nicotinamide D-ribonucleotide + H+ | system | 6.5.1.6, 6.5.1.2 | WP_014079923.1 | -
3.4.11.18-RXN: methionine aminopeptidase | Protein-With-N-Terminal-Met + H2O => L-methionine + N-Terminal amino acid | system | 3.4.11.18 | WP_014080731.1 or WP_044024701.1 | -
TRANS-RXN-94B: melibiose:H+/Na+/Li+ symporter | <=> | several | - | WP_014079448.1 | -
3.5.1.91-RXN: N-benzylformamide deformylase | N-benzylformamide + H2O <=> benzylamine + formate | system | 3.5.1.91 | WP_044024687.1 | -
3.5.1.88-RXN: peptide deformylase | (2S)-2-(formylamino)-4-(methylthio)butanoyl + H2O => formate + (2S)-2-ammonio-4-(methylsulfanyl)butanoyl | system | 3.5.1.88 | WP_044024663.1 | -
RXN-8759: precorrin-2 cobaltochelatase | Co2+ + precorrin-2 => cobalt-precorrin-2 + 4 H+ | system | 4.99.1.3 | WP_014079948.1 or WP_143761694.1 | -
TRANS-RXN-94A: melibiose:H+/Na+/Li+ symporter | <=> | several | - | WP_014079448.1 | -
3.4.17.8-RXN: muramoylpentapeptide carboxypeptidase;muramoyl pentapeptide carboxypeptidase | UDP-N-acetyl-alpha-D-muramoyl-L-alanyl-gamma-D-glutamyl-meso-2,6-diaminopimeloyl-D-alanyl-D-alanine + H2O => D-alanine + UDP-N-acetylmuramoyl-L-alanyl-gamma-D-glutamyl-meso-2,6-diaminopimeloyl-D-alanine | system | 3.4.17.8, 3.4.16.4 | WP_014079841.1 or WP_044024650.1 | -
RXN-19256: D-alanyl-D-alanine carboxypeptidase | N-acetyl-muramoyl-(L-alanyl-gamma-D-glutamyl-L-lysyl-D-alanyl-D-alanine) + H2O <=> N-acetyl-muramoyl-(L-alanyl-gamma-D-glutamyl-L-lysyl-D-alanine) + D-alanine | system | 3.4.16.4 | WP_014079841.1 or WP_044024650.1 | -
RXN-19249: D-alanyl-D-alanine carboxypeptidase | Nalpha,Nepsilon-diacetyl-lysyl-D-alanyl-D-alanine + H2O <=> Nalpha,Nepsilon-diacetyl-lysyl-D-alanine + D-alanine + H+ | system | 3.4.16.4 | WP_014079841.1 or WP_044024650.1 | -
3.4.11.4-RXN: tripeptide aminopeptidase | L-amino acid tripeptide zwitterion + H2O => Amino-Acids-20 + DIPEPTIDES | system | 3.4.11.4 | WP_014081323.1 | -
3.4.13.18-RXN: nonspecific dipeptidase | DIPEPTIDES + H2O => 2 Amino-Acids-20 | system | 3.4.13.18 | WP_014079630.1 | -
CHER-RXN: chemotaxis protein methyltransferase | Glu(-) + S-Adenosyl-L-methionine => S-adenosyl-L-homocysteine + L-glutamate O(5)-methyl ester residue | system | 2.1.1.80 | WP_014079826.1 | -
3.2.1.40-RXN: alpha-L-rhamnosidase | 6-deoxy-alpha-L-mannopyranoside + H2O => beta-L-rhamnopyranose + Non-Rhamonsylated-Rhamnosyl-Acceptors | system | 3.2.1.40 | WP_143761704.1 | -
3.2.1.21-RXN: beta-glucosidase;beta-D-glucoside glucohydrolase | Beta-D-glucosides + H2O => D-Glucose + Non-Glucosylated-Glucose-Acceptors | system | 3.2.1.21 | WP_014080404.1 | -
RXN0-5468: peroxiredoxin;lipid hydroperoxide peroxidase;thiol peroxidase | Alkyl-Hydro-Peroxides + Red-Thioredoxin => Alcohols + Ox-Thioredoxin + H2O | system | 1.11.1.15 | WP_014081078.1 | 12033427
3.2.1.156-RXN: oligosaccharide reducing-end xylanase | oligosaccharide with beta-D-xylopyranosyl-(1->4)-beta-D-xylopyranosyl-(1->4)-beta-D-xylopyranose at the reducing end + H2O => beta-D-xylopyranose + oligosaccharide with beta-D-xylopyranosyl-(1->4)-alpha-D-xylopyranose at the reducing end | system | 3.2.1.156 | WP_014079324.1 | -
RXN-12088: alpha-galactosidase | Alpha-D-Galactosides + H2O => alpha-D-galactopyranose + Non-Galactosylated-Galactose-Acceptors | system | 3.2.1.22 | WP_014079449.1 or WP_014080415.1 | -
RXN0-7192: biotin-ATP ligase | ATP + biotin + H+ => biotinyl-5'-adenylate + diphosphate | system | 6.3.4.15 | WP_014081166.1 | -
2.7.8.6-RXN: undecaprenyl-phosphate galactose phosphotransferase | UDP-alpha-D-galactose + di-trans,octa-cis-undecaprenyl phosphate <=> alpha-D-galactosyl-diphosphoundecaprenol + UMP | system | 2.7.8.6 | WP_014080587.1 | -
RXN-11839: tRNA pseudouridine55 synthase | a tRNA uridine55 => a pseudouridine55 in tRNA | system | 5.4.99.25 | WP_014079848.1 | -
RXN-11838: 23S rRNA pseudouridine955/2504/2580 synthase | 23S-rRNA-uridine955-2504-2580 => 23S-rRNA-pseudouridine955-2504-2580 | system | 5.4.99.24 | WP_014079634.1 | -
RXN-11837: 23S rRNA pseudouridine1911/1915/1917 synthase | 23S-rRNA-uridine1911-1915-1917 => 23S-rRNA-pseudouridine1911-1915-1917 | system | 5.4.99.23 | WP_014079534.1 or WP_014079674.1 | -
RXN-11835: 23S rRNA pseudouridine2604 synthase | 23S-rRNA-uridine2604 => 23S-rRNA-pseudouridine2604 | system | 5.4.99.21 | WP_014079924.1 | -
RXN-11833: 16S rRNA pseudouridine516 synthase | 16S-rRNA-uridine516 => 16S-rRNA-pseudouridine516 | system | 5.4.99.19 | WP_014079632.1 | -
2.4.1.78-RXN: bactoprenyl glucosyl transferase | UDP-alpha-D-glucose + di-trans,octa-cis-undecaprenyl phosphate => beta-D-glucosyl-1-phosphoundecaprenol + UDP | system | 2.4.1.78 | WP_014080502.1 or WP_014080538.1 | -
6.1.1.23-RXN: aspartatemdashtRNAAsx ligase | ASX-tRNAs + ATP + L-aspartate => AMP + ASPARTYL-ASX-TRNAS + diphosphate | system | 6.1.1.23 | WP_014080163.1 | -
RXN-5041: dipicolinate synthase | (S)-2,3-dihydrodipicolinate + NAD+ => dipicolinate + NADH + H+ | system | - | WP_014080639.1 | -
RXN-12472: tRNA (adenine22-N1)-methyltransferase | S-Adenosyl-L-methionine + an adenine22 in tRNA => S-adenosyl-L-homocysteine + H+ + N1-methyladenine22 in tRNA | system | 2.1.1.217 | WP_014079153.1 | -
RXN-11860: tRNA (cytidine-2'-O)-ribose methyltransferase | Cytidine-34-tRNAs + S-Adenosyl-L-methionine => 2-O-Methylcytidine-34-tRNAs + S-adenosyl-L-homocysteine + H+ | system | 2.1.1.207 | WP_044024766.1 | -
AMINOCYL-TRNA-HYDROLASE-RXN: peptidyl-tRNA hydrolase | N-Substituted-Aminoacyl-tRNA + H2O => N-Substituted-Amino-Acids + H+ + an uncharged tRNA | system | 3.1.1.29 | WP_014080742.1 | -
RXN-12458: tRNA (guanine37-N1)-methyltransferase;tRNA m1G37 methyltransferase | Guanine37-in-tRNA + S-Adenosyl-L-methionine => S-adenosyl-L-homocysteine + H+ + an N1-methylguanine37 in tRNA | system | 2.1.1.228 | WP_014080104.1 | -
TRNA-PSEUDOURIDINE-SYNTHASE-I-RXN: tRNA pseudouridine38-40 synthase | a tRNA uridine38-40 => a pseudouridine38-40 in tRNA | system | 5.4.99.12 | WP_014078955.1 or WP_044024767.1 | -
RXN0-1281: tRNA-dihydrouridine synthase;tRNA-dihydrouridine16 synthase | NADPH + H+ + a tRNA containing uridine => NADP+ + a tRNA containing 5,6-dihydrouridine | system | - | WP_118097890.1 | 11983710
RXN-11865: tRNA (5-carboxymethylaminomethyluridine)-ribose methyltransferase | 5-carbo-me-ami-me-ur-34-tRNALeu + S-Adenosyl-L-methionine => 5-CarboxyMeAmMe-2-O-MeU34-tRNALeu + S-adenosyl-L-homocysteine + H+ | system | 2.1.1.207 | WP_044024766.1 | -
TRANS-RXN0-479: selenite ABC transporter;selenite  ABC transporter | ATP + H2O => ADP + H+ + phosphate | system | - | WP_081467953.1 | -
RXN-15041: D-aminoacyl-tRNA deacylase | D-aminoacyl-tRNAs + H2O => D-Amino-Acids + H+ + an uncharged tRNA | system | 3.1.1.96 | WP_014079672.1 | -
ABC-70-RXN: sulfate  ABC transporter;sulfate ABC transporter | ATP + H2O => ADP + H+ + phosphate | system | - | WP_081467953.1 | -
TRANS-RXN0-460: diffusion of urea | <=> | several | - | WP_014078480.1 | -
ABC-27-RXN: transport of phosphate | ATP + H2O => ADP + H+ + phosphate | system | 7.3.2.1 | WP_014078298.1 or WP_014078299.1 or WP_143761777.1 | -
TRANS-RXN0-268: Transport of L-Ala-D-Glu-meso-A2pm | ATP + H2O => ADP + H+ + phosphate | system | - | WP_014078762.1 or WP_014078763.1 or WP_014078764.1 or WP_014078765.1 or WP_014078770.1 or WP_014078771.1 or WP_014078772.1 or WP_014081030.1 | -
RXN-19779: Na+ ABC efflux transporter | ATP + H2O => ADP + H+ + phosphate | system | 7.2.2.4 | WP_005348496.1 or WP_014078710.1 or WP_014080004.1 or WP_044024997.1 | -
TRNA-S-TRANSFERASE-RXN: tRNA cytosine32 2-sulfurtransferase | ATP + 16S rRNA cytosine + C15812 + H+ + 2 Reduced-ferredoxins => 2-Thiocytosine-32-In-tRNAs + AMP + -Cys- + 2 Oxidized-ferredoxins + diphosphate | system | - | WP_014079671.1 or WP_014081034.1 | -
METHIONYL-TRNA-FORMYLTRANSFERASE-RXN: 10-formyltetrahydrofolate:L-methionyl-tRNAfMet N-formyltransferase | FORMYL-THF-GLU-N + L-methionyl-tRNA(fMet) => N-formyl-L-methionyl-tRNA(fMet) + H+ + H4PteGlun | system | 2.1.2.9 | WP_014080150.1 | -
RXN-19922: S-adenosyl-L-methionine:glutathione methyltransferase | glutathione + S-Adenosyl-L-methionine => S-adenosyl-L-homocysteine + H+ + S-methylglutathione | system | - | WP_014079826.1 | -
RXN0-11: transport of glutathione | ATP + H2O => ADP + H+ + phosphate | system | - | WP_014081031.1 or WP_014081032.1 | -
TRANS-RXN-167: N-acetyl-D-galactosamine PTS;N-acetylglucosamine PTS permease;N-acetyl-D-glucosamine PTS permease | Hpr-pi-phospho-L-histidines + N-Acetyl-D-glucosamine => -His- + N-Acetyl-D-glucosamine 6-phosphate | system | 2.7.1.193 | WP_014079736.1 | 17933912, 8969209
RXN-11302: murein transpeptidase;peptidoglycan DD transpeptidase | 2 a peptidoglycan dimer (meso-diaminopimelate containing) => a peptidoglycan with D,D cross-links (meso-diaminopimelate containing) + D-alanine | system | 3.4.16.4 | WP_014079988.1 | 11555614